Citric acid cycle in Klebsiella pneumoniae subsp pneumoniae KPNIH12
Subsystem of AGORA2 Klebsiella pneumoniae subsp pneumoniae KPNIH12, a genome-scale metabolic model of Klebsiella pneumoniae subsp pneumoniae KPNIH12, version 2.01. It holds 26 reactions and 43 genes.
Reactions are grouped by the subsystem they have in other AGORA2 strains.

1. aconitase (half-reaction A, Citrate hydro-lyase), EC 4.2.1.3
   Citrate <=> cis-Aconitate + Water  (cytoplasm)
   Genes: KPNIH12_RS09015 and unknown gene
   MetaNetX MNXR443

2. aconitase (half-reaction B, Isocitrate hydro-lyase), EC 4.2.1.3
   cis-Aconitate + Water <=> Isocitrate  (cytoplasm)
   Genes: KPNIH12_RS09015 and unknown gene
   MetaNetX MNXR30609

3. isocitrate dehydrogenase NAD irreversible
   Isocitrate + Nicotinamide adenine dinucleotide => 2-Oxoglutarate + Carbon dioxide + Nicotinamide adenine dinucleotide - reduced  (cytoplasm)

4. 2-oxoglutarate dehydrogenase, EC 1.2.4.2
   2-Oxoglutarate + proton + Thiamine diphosphate => 3-Carboxy-1-hydroxypropyl-ThPP + Carbon dioxide  (cytoplasm)
   Genes: 1128946.3.1738_12.peg or 1128946.3.1739_11.peg
   MetaNetX MNXR70375

5. 3-Carboxy-1-hydroxypropyl-ThPP:lipoamide, EC 1.2.4.2
   3-Carboxy-1-hydroxypropyl-ThPP + lipoamide <=> S-Succinyldihydrolipoamide + Thiamine diphosphate  (cytoplasm)
   Genes: 1128946.3.1738_12.peg or 1128946.3.1739_11.peg
   MetaNetX MNXR79613

6. Isocitrate Dehydrogenase (NADP), EC 1.1.1.42
   Isocitrate + Nicotinamide adenine dinucleotide phosphate => 2-Oxoglutarate + Carbon dioxide + Nicotinamide adenine dinucleotide phosphate - reduced  (cytoplasm)
   Genes: 1128946.3.2151_7.peg

7. Isocitrate lyase, EC 4.1.3.1
   Isocitrate => glyoxylate + Succinate  (cytoplasm)
   Genes: 1128946.3.3345_41.peg
   MetaNetX MNXR31733

8. succinate dehydrogenase
   Flavin adenine dinucleotide oxidized + Succinate => Flavin adenine dinucleotide reduced + Fumarate  (cytoplasm)

9. fumarate reductase, EC 1.3.99.1
   Fumarate + Menaquinol 8 => Menaquinone 8 + Succinate  (cytoplasm)
   Genes: 1128946.3.1741_22.peg or 1128946.3.3959_26.peg or 1128946.3.3960_24.peg or 1128946.3.3961_23.peg or 1128946.3.3962_22.peg
   MetaNetX MNXR26704

10. Malate dehydrogenase (menaquinone 8 as acceptor), EC 1.1.5.4
   L-malate + Menaquinone 8 => Menaquinol 8 + Oxaloacetate  (cytoplasm)
   Genes: 1128946.3.2494_40.peg or 1128946.3.4521_40.peg
   MetaNetX MNXR26688

11. Malate Dehydrogenase, EC 1.1.1.299, 1.1.1.37
   L-malate + Nicotinamide adenine dinucleotide <=> proton + Nicotinamide adenine dinucleotide - reduced + Oxaloacetate  (cytoplasm)
   Genes: 1128946.3.290_38.peg
   Rhea 21435; KEGG R00342; MetaNetX MNXR101439

12. ITP oxaloacetate carboxy lyase adding ITP phosphoenolpyruvate forming, irreversible
   ITP(3-) + Oxaloacetate => Carbon dioxide + IDP(3-) + Phosphoenolpyruvate  (cytoplasm)
   Genes: KPNIH12_RS07560 or WP_002922591.1

13. Oxaloacetate synthase, reversible, EC 2.3.3.1, 2.3.3.3, 4.1.3.7
   Citrate + Coenzyme A + proton <=> Acetyl-CoA + Water + Oxaloacetate  (cytoplasm)
   Genes: 1128946.3.1745.peg or 1128946.3.4685.peg
   MetaNetX MNXR1298

14. phosphoenolpyruvate carboxykinase, EC 4.1.1.49
   ATP + Oxaloacetate => ADP + Carbon dioxide + Phosphoenolpyruvate  (cytoplasm)
   Genes: KPNIH12_RS22960 or KPNIH12_RS07015

15. succinate dehydrogenase (irreversible) (menaquinone8)
   Menaquinone 8 + Succinate => Fumarate + Menaquinol 8  (cytoplasm)
   Genes: 1128946.3.1743_33.peg or 1128946.3.1744_29.peg

16. fumarate reductase, EC 1.3.99.1
   2-Demethylmenaquinol 8 + Fumarate => 2-Demethylmenaquinone 8 + Succinate  (cytoplasm)
   Genes: 1128946.3.1741_22.peg or 1128946.3.3959_26.peg or 1128946.3.3960_24.peg or 1128946.3.3961_23.peg or 1128946.3.3962_22.peg
   MetaNetX MNXR69006

17. succinate dehydrogenase (irreversible), EC 1.3.5.2
   Ubiquinone-8 + Succinate => Fumarate + Ubiquinol-8  (cytoplasm)
   Genes: 1128946.3.1743_33.peg or 1128946.3.1744_29.peg
   MetaNetX MNXR69008

18. fumarate reductase, EC 1.3.99.1
   Fumarate + Ubiquinol-8 => Ubiquinone-8 + Succinate  (cytoplasm)

19. succinyl-CoA synthetase (ADP-forming), EC 6.2.1.5
   ATP + Coenzyme A + Succinate <=> ADP + hydrogenphosphate + Succinyl-CoA  (cytoplasm)
   Genes: 1128946.3.1736_20.peg or 1128946.3.1737_21.peg
   MetaNetX MNXR4958

20. succinyl-CoA:enzyme N6-(dihydrolipoyl)lysine S-succinyltransferase, irreversible
   dihydrolipoamide + Succinyl-CoA => S-Succinyldihydrolipoamide + Coenzyme A  (cytoplasm)
   Genes: 1128946.3.1738_12.peg or 1128946.3.1739_11.peg

21. Fumarase, EC 4.2.1.2
   Fumarate + Water <=> L-malate  (cytoplasm)
   Genes: 1128946.3.3002_36.peg or 1128946.3.3003_34.peg or 1128946.3.4513_35.peg
   Rhea 12463; KEGG R01082; MetaNetX MNXR99705

22. (S)-Malate:FAD oxidoreductase, irreversible
   Flavin adenine dinucleotide oxidized + L-malate => Flavin adenine dinucleotide reduced + Oxaloacetate  (cytoplasm)
   Genes: WP_002912994.1 or KPNIH12_RS15440 or WP_004152242.1 or KPNIH12_RS05635

23. Malate dehydrogenase (ubiquinone 8 as acceptor), EC 1.1.5.4
   L-malate + Ubiquinone-8 => Oxaloacetate + Ubiquinol-8  (cytoplasm)
   Genes: 1128946.3.2494_40.peg or 1128946.3.4521_40.peg
   MetaNetX MNXR69427

24. malic enzyme (NAD), EC 1.1.1.38
   L-malate + Nicotinamide adenine dinucleotide => Carbon dioxide + Nicotinamide adenine dinucleotide - reduced + Pyruvate  (cytoplasm)
   Genes: WP_002906125.1 or KPNIH12_RS20865
   MetaNetX MNXR3470

25. Citrate Lyase, EC 4.1.3.6
   Citrate => Acetate + Oxaloacetate  (cytoplasm)
   Genes: KPNIH12_RS16400 or KPNIH12_RS16405 or KPNIH12_RS16395
   Rhea 10763; KEGG R00362; MetaNetX MNXR96731

26. succinate dehyrdogenase, EC 1.3.99.1
   Flavin adenine dinucleotide reduced + Ubiquinone-8 <=> Flavin adenine dinucleotide oxidized + Ubiquinol-8  (cytoplasm)
   Genes: ((KPNIH12_RS19070 or KPNIH12_RS08410) and (KPNIH12_RS00530 or KPNIH12_RS08405 or WP_002894951.1 or KPNIH12_RS19065)) or KPNIH12_RS19055 or KPNIH12_RS19060
   MetaNetX MNXR84240

Genes: 1128946.3.1738_12.peg, 1128946.3.1739_11.peg, KPNIH12_RS09015, KPNIH12_RS16400, KPNIH12_RS16405, KPNIH12_RS16395, 1128946.3.1741_22.peg, 1128946.3.3959_26.peg, 1128946.3.3960_24.peg, 1128946.3.3961_23.peg, 1128946.3.3962_22.peg, 1128946.3.3002_36.peg, 1128946.3.3003_34.peg, 1128946.3.4513_35.peg, 1128946.3.2151_7.peg, 1128946.3.3345_41.peg, WP_002912994.1, KPNIH12_RS15440, WP_004152242.1, KPNIH12_RS05635, 1128946.3.290_38.peg, 1128946.3.2494_40.peg, 1128946.3.4521_40.peg, WP_002906125.1, KPNIH12_RS20865, KPNIH12_RS07560, WP_002922591.1, 1128946.3.1745.peg, 1128946.3.4685.peg, KPNIH12_RS22960, KPNIH12_RS07015, KPNIH12_RS19070, KPNIH12_RS08410, KPNIH12_RS00530, KPNIH12_RS08405, WP_002894951.1, KPNIH12_RS19065, KPNIH12_RS19055, KPNIH12_RS19060, 1128946.3.1743_33.peg, 1128946.3.1744_29.peg, 1128946.3.1736_20.peg, 1128946.3.1737_21.peg